One subsystem of lane121s003964_megahit (franciscozorrilla/soil_auxo), a genome-scale metabolic model of an organism or community that the file does not name: 3 reactions and 4 genes.
The model file names no subsystems; reactions are grouped by the subsystem or pathway that their identifiers have in BiGG, VMH, KEGG or MetaCyc, so a group may be only a fragment of its pathway.

1. Cytochrome-c oxidase (2 protons translocated) periplasm, EC 1.9.3.1
   2 Ferrocytochrome C [cytosol] + 4 H+ [cytosol] + 0.5 O2 [cytosol] → 2 Ferricytochrome c [cytosol] + H2O [cytosol] + 2 H+ [periplasm]
   Genes: k141_73_flag_0_multi_308_3876_len_1381611_908
   MetaNetX MNXR138189

2. Menaquinone cytochrome oxidoreductase (periplasmic) 3 proton translocated / 2e-
   2 Ferricytochrome c [cytosol] + H+ [cytosol] + Menaquinol 8 [cytosol] → 2 Ferrocytochrome C [cytosol] + 3 H+ [periplasm] + Menaquinone 8 [cytosol]
   MetaNetX MNXR138201

3. Menaquinone:FAD oxidoreductase
   Flavin adenine dinucleotide reduced + Menaquinone 8 → Flavin adenine dinucleotide oxidized + Menaquinol 8  (cytosol)
   Genes: k141_73_flag_0_multi_308_3876_len_1381611_377 or (k141_73_flag_0_multi_308_3876_len_1381611_378 and k141_77_flag_1_multi_352_9859_len_598219_155)
   MetaNetX MNXR99213

Genes: k141_73_flag_0_multi_308_3876_len_1381611_908, k141_73_flag_0_multi_308_3876_len_1381611_377, k141_73_flag_0_multi_308_3876_len_1381611_378, k141_77_flag_1_multi_352_9859_len_598219_155

Subsystem: Energy Metabolism